Carbon fixation pathways in prokaryotes in Escherichia coli (strain ATCC 33849 / DSM 4235 / NCIB 12045 / K12 / DH1)
Subsystem of Path2Models BMID000000142406, a genome-scale metabolic model of Escherichia coli (strain ATCC 33849 / DSM 4235 / NCIB 12045 / K12 / DH1). It holds 30 reactions and 87 genes.
The model assigns no subsystems; reactions are grouped by the KEGG pathway of their KEGG reaction, so a group may be only a fragment of its pathway. Arrows are two-way because the pipeline did not curate directions.

1. Succinate:CoA ligase (ADP-forming), EC 6.2.1.4, 6.2.1.5
   ADP + phosphate + succinyl-CoA(5-) <-> CoA + succinate(2-) + ATP  (intracellular)
   Genes: EcDH1_2907 or EcDH1_2908
   KEGG R00405

2. Succinate:(acceptor) oxidoreductase, EC 1.3.5.1, 1.3.99.1
   H(+) + succinate(2-) + FAD <-> H(+) + FADH2 + fumarate(2-)  (intracellular)
   Genes: EcDH1_2911 or EcDH1_2912 or EcDH1_2913 or EcDH1_2914 or EcDH1_3836 or EcDH1_3837 or EcDH1_3838 or EcDH1_3839
   KEGG R00408

3. (S)-malate hydro-lyase (fumarate-forming), EC 4.2.1.2
   H2O + fumarate(2-) <-> (S)-malate  (intracellular)
   Genes: EcDH1_2031 or EcDH1_2032 or EcDH1_3870 or MetaCyc_GJMW_2079_MONOMER or MetaCyc_GJMW_652_MONOMER
   KEGG R01082

4. (S)-malate:NAD+ oxidoreductase, EC 1.1.1.299, 1.1.1.37, 1.1.1.38
   H(+) + NADH(2-) + oxaloacetate <-> NAD(+) + (S)-malate  (intracellular)
   Genes: EcDH1_0470 or MetaCyc_GJMW_479_MONOMER or MetaCyc_GJMW_1189_MONOMER
   KEGG R00342

5. succinyl-CoA:malate CoA-transferase, EC 2.8.3.-
   succinyl-CoA(5-) + (S)-malate <-> (S)-malyl-CoA + succinate(2-)  (intracellular)
   Genes: EcDH1_2907 or EcDH1_2908
   KEGG R00406

6. (S)-3-Hydroxybutanoyl-CoA:NAD+ oxidoreductase, EC 1.1.1.157, 1.1.1.211, 1.1.1.35
   H(+) + NADH(2-) + acetoacetyl-CoA(4-) <-> (S)-3-hydroxybutanoyl-CoA(4-) + NAD(+)  (intracellular)
   Genes: EcDH1_1316 or EcDH1_4135 or EcDH1_2250
   KEGG R01975

7. (S)-3-Hydroxybutanoyl-CoA hydro-lyase, EC 4.2.1.-, 4.2.1.116, 4.2.1.17, 4.2.1.55
   H2O + crotonoyl-CoA(4-) <-> (S)-3-hydroxybutanoyl-CoA(4-)  (intracellular)
   Genes: EcDH1_1316 or EcDH1_2252 or EcDH1_4135
   KEGG R03026

8. 5-methyltetrahydrofolate:NAD+ oxidoreductase, EC 1.5.1.20
   H(+) + NADH(2-) + (6R)-5,10-methylenetetrahydrofolate <-> 5-methyltetrahydrofolate(2-) + NAD(+)  (intracellular)
   Genes: EcDH1_4044 or MetaCyc_GJMW_4142_MONOMER
   KEGG R07168

9. isocitrate hydro-lyase (cis-aconitate-forming), EC 4.2.1.3
   H2O + cis-aconitate(3-) <-> isocitrate(3-)  (intracellular)
   Genes: EcDH1_2371 or EcDH1_2871 or EcDH1_3484
   KEGG R01900

10. Isocitrate:NADP+ oxidoreductase (decarboxylating), EC 1.1.1.42
   CO(2) + 2-oxoglutarate + NADPH <-> NADP(+) + isocitrate(3-)  (intracellular)
   Genes: EcDH1_2511
   KEGG R00267

11. 3-hydroxypropionate:NADP+ oxidoreductase, EC 1.1.1.-, 1.1.1.298
   H(+) + 3-oxopropanoate + NADPH <-> NADP(+) + 3-hydroxypropanoate  (intracellular)
   Genes: EcDH1_2106 or EcDH1_2634
   KEGG R09289

12. 5,10-methylenetetrahydrofolate:NADP+ oxidoreductase, EC 1.5.1.5
   (6R)-5,10-methylenetetrahydrofolate + NADP(+) <-> (6R)-5,10-methenyltetrahydrofolate + NADPH  (intracellular)
   Genes: EcDH1_3084 or MetaCyc_GJMW_3151_MONOMER
   KEGG R01220

13. 5,10-Methenyltetrahydrofolate 5-hydrolase (decyclizing), EC 3.5.4.9, 6.3.4.3
   H2O + (6R)-5,10-methenyltetrahydrofolate <-> H(+) + 10-formyltetrahydrofolate(2-)  (intracellular)
   Genes: EcDH1_3084 or MetaCyc_GJMW_3151_MONOMER
   KEGG R01655

14. Formate:tetrahydrofolate ligase (ADP-forming), EC 3.5.4.9, 6.3.4.3
   ATP + formate + (6S)-5,6,7,8-tetrahydrofolate <-> 10-formyltetrahydrofolate(2-) + ADP + phosphate  (intracellular)
   Genes: EcDH1_1169 or EcDH1_1792 or EcDH1_3987 or MetaCyc_GJMW_3151_MONOMER
   KEGG R00943

15. formate:NADP+ oxidoreductase, EC 1.2.1.2, 1.2.1.43
   formate + NADP(+) <-> CO(2) + NADPH  (intracellular)
   Genes: EcDH1_2171 or EcDH1_2172 or EcDH1_3913 or EcDH1_4090 or EcDH1_4091 or EcDH1_4092 or MetaCyc_GJMW_2218_MONOMER or MetaCyc_GJMW_2219_MONOMER or MetaCyc_GJMW_3999_MONOMER or MetaCyc_GJMW_4188_MONOMER or MetaCyc_GJMW_4189_MONOMER or MetaCyc_GJMW_4190_MONOMER
   KEGG R00134

16. phosphate:oxaloacetate carboxy-lyase (adding phosphate;phosphoenolpyruvate-forming), EC 4.1.1.31
   H(+) + oxaloacetate + phosphate <-> CO(2) + H2O + phosphoenolpyruvate  (intracellular)
   Genes: EcDH1_4030 or EcDH1_0310
   KEGG R00345

17. pyruvate:ferredoxin 2-oxidoreductase (CoA-acetylating), EC 1.2.7.-, 1.2.7.1
   H(+) + CO(2) + reduced ferredoxin + acetyl-CoA(4-) <-> CoA + oxidized ferredoxin + pyruvate  (intracellular)
   Genes: EcDH1_0589 or EcDH1_2740 or EcDH1_2819 or EcDH1_3486 or EcDH1_3487 or EcDH1_3488 or EcDH1_4035 or EcDH1_2268
   KEGG R01196

18. 2-oxoglutarate:ferredoxin oxidoreductase (decarboxylating), EC 1.2.7.3
   2 H(+) + CO(2) + 2 reduced ferredoxin + succinyl-CoA(5-) <-> CoA + 2 oxidized ferredoxin + 2-oxoglutarate  (intracellular)
   Genes: EcDH1_2909 or EcDH1_2910 or EcDH1_3486
   KEGG R01197

19. ATP:pyruvate,water phosphotransferase, EC 2.7.9.2
   H2O + pyruvate + ATP <-> 2 H(+) + AMP + phosphoenolpyruvate + phosphate  (intracellular)
   Genes: EcDH1_1940 or EcDH1_1786 or EcDH1_1966 or MetaCyc_GJMW_1985_MONOMER
   KEGG R00199

20. Pyruvate:carbon-dioxide ligase (ADP-forming), EC 6.4.1.1
   pyruvate + ATP + bicarbonate <-> H(+) + oxaloacetate + ADP + phosphate  (intracellular)
   KEGG R00344

21. acetyl-CoA:oxaloacetate C-acetyltransferase [(pro-S)-carboxymethyl-forming, ADP-phosphorylating], EC 2.3.3.8, 4.1.3.6
   CoA + citrate + ATP <-> acetyl-CoA(4-) + oxaloacetate + ADP + phosphate  (intracellular)
   Genes: EcDH1_2916 or EcDH1_3008 or EcDH1_3009 or EcDH1_3010
   KEGG R00352

22. Acetate:CoA ligase (AMP-forming), EC 6.2.1.1
   diphosphate(3-) + AMP + acetyl-CoA(4-) <-> CoA + acetate + ATP  (intracellular)
   Genes: EcDH1_3923 or MetaCyc_GJMW_4009_MONOMER
   KEGG R00235

23. ATP:acetate phosphotransferase, EC 2.7.2.1, 2.7.2.15
   acetyl phosphate(2-) + ADP <-> acetate + ATP  (intracellular)
   Genes: EcDH1_1360 or MetaCyc_GJMW_600_MONOMER or MetaCyc_GJMW_1396_MONOMER
   KEGG R00315

24. Acetyl-CoA:acetyl-CoA C-acetyltransferase, EC 2.3.1.16, 2.3.1.9
   CoA + acetoacetyl-CoA(4-) <-> 2 acetyl-CoA(4-)  (intracellular)
   Genes: EcDH1_0846 or EcDH1_1434
   KEGG R00238

25. acetyl-CoA:phosphate acetyltransferase, EC 2.3.1.8
   CoA + acetyl phosphate(2-) <-> acetyl-CoA(4-) + phosphate  (intracellular)
   Genes: EcDH1_1359 or EcDH1_1212 or MetaCyc_GJMW_1241_MONOMER or MetaCyc_GJMW_1395_MONOMER or MetaCyc_GJMW_3746_MONOMER
   KEGG R00230

26. Acetyl-CoA:carbon-dioxide ligase (ADP-forming), EC 6.4.1.2
   H(+) + malonyl-CoA(5-) + ADP + phosphate <-> acetyl-CoA(4-) + ATP + bicarbonate  (intracellular)
   Genes: EcDH1_0450 or EcDH1_0451 or EcDH1_1340 or EcDH1_3418
   KEGG R00742

27. (3S)-citryl-CoA oxaloacetate-lyase (acetyl-CoA-forming), EC 4.1.3.34
   acetyl-CoA(4-) + oxaloacetate <-> (3S)-citryl-CoA(6-)  (intracellular)
   Genes: MetaCyc_GJMW_3075_MONOMER
   KEGG R00354

28. citrate hydro-lyase (cis-aconitate-forming), EC 4.2.1.3, 4.2.1.4
   H2O + cis-aconitate(3-) <-> citrate  (intracellular)
   Genes: EcDH1_2371 or EcDH1_2871 or EcDH1_3484 or MetaCyc_GJMW_2418_MONOMER or MetaCyc_GJMW_3562_MONOMER
   KEGG R01325

29. (R)-Methylmalonyl-CoA CoA-carbonylmutase, EC 5.4.99.2
   succinyl-CoA(5-) <-> (R)-methylmalonyl-CoA(5-)  (intracellular)
   Genes: EcDH1_0776
   KEGG R00833

30. 3-Hydroxypropionyl-CoA hydro-lyase, EC 4.2.1.116, 4.2.1.17
   H2O + acryloyl-CoA(4-) <-> 3-hydroxypropanoyl-CoA(4-)  (intracellular)
   Genes: EcDH1_1316 or EcDH1_2252 or EcDH1_4135
   KEGG R03045

Genes: EcDH1_3923, MetaCyc_GJMW_4009_MONOMER, EcDH1_2907, EcDH1_2908, EcDH1_2031, EcDH1_2032, EcDH1_3870, MetaCyc_GJMW_2079_MONOMER, MetaCyc_GJMW_652_MONOMER, EcDH1_2371, EcDH1_2871, EcDH1_3484, MetaCyc_GJMW_2418_MONOMER, MetaCyc_GJMW_3562_MONOMER, EcDH1_0470, MetaCyc_GJMW_479_MONOMER, MetaCyc_GJMW_1189_MONOMER, EcDH1_1316, EcDH1_4135, EcDH1_2250, EcDH1_2252, EcDH1_0846, EcDH1_1434, EcDH1_2106, EcDH1_2634, EcDH1_0776, EcDH1_1359, EcDH1_1212, MetaCyc_GJMW_1241_MONOMER, MetaCyc_GJMW_1395_MONOMER, MetaCyc_GJMW_3746_MONOMER, EcDH1_1360, MetaCyc_GJMW_600_MONOMER, MetaCyc_GJMW_1396_MONOMER, EcDH1_2511, EcDH1_4030, EcDH1_0310, EcDH1_1940, EcDH1_1786, EcDH1_1966, MetaCyc_GJMW_1985_MONOMER, EcDH1_0450, EcDH1_0451, EcDH1_1340, EcDH1_3418, EcDH1_2911, EcDH1_2912, EcDH1_2913, EcDH1_2914, EcDH1_3836, EcDH1_3837, EcDH1_3838, EcDH1_3839, EcDH1_4044, MetaCyc_GJMW_4142_MONOMER, EcDH1_3084, MetaCyc_GJMW_3151_MONOMER, EcDH1_1169, EcDH1_1792, EcDH1_3987, EcDH1_0589, EcDH1_2740, EcDH1_2819, EcDH1_3486, EcDH1_3487, EcDH1_3488, EcDH1_4035, EcDH1_2268, EcDH1_2916, EcDH1_3008, EcDH1_3009, EcDH1_3010, EcDH1_2909, EcDH1_2910, EcDH1_2171, EcDH1_2172, EcDH1_3913, EcDH1_4090, EcDH1_4091, EcDH1_4092, MetaCyc_GJMW_2218_MONOMER, MetaCyc_GJMW_2219_MONOMER, MetaCyc_GJMW_3999_MONOMER, MetaCyc_GJMW_4188_MONOMER, MetaCyc_GJMW_4189_MONOMER, MetaCyc_GJMW_4190_MONOMER, MetaCyc_GJMW_3075_MONOMER